Biosynthesis of unsaturated fatty acids in Bacillus cereus (strain ATCC 10987)
Subsystem of Path2Models BMID000000141421, a genome-scale metabolic model of Bacillus cereus (strain ATCC 10987). It holds 6 reactions and 16 genes.
The model assigns no subsystems; reactions are grouped by the KEGG pathway of their KEGG reaction, so a group may be only a fragment of its pathway. Arrows are two-way because the pipeline did not curate directions.

reaction | equation | compartment | EC | gene rule | PMID
MNXR1839_i: R07765 | H(+) + NADH(2-) + (2E)-Octadecenoyl-[acp] ⇌ Octadecanoyl-[acyl-carrier protein] + NAD(+) | intracellular | 1.3.1.93 | BCE_1339 | -
MNXR148_i: R07764 | H2O + (2E)-Octadecenoyl-[acp] ⇌ 3-Hydroxyoctadecanoyl-[acp] | intracellular | 4.2.1.134 | BCE_2939 or BCE_5401 | -
MNXR192_i: R07763 | H(+) + 3-Oxostearoyl-[acp] + NADPH ⇌ 3-Hydroxyoctadecanoyl-[acp] + NADP(+) | intracellular | 1.1.1.100 | BCE_0194 or BCE_2044 or BCE_3355 or BCE_3570 or BCE_3820 or BCE_3893 or BCE_4759 | -
MNXR60504_i: R07759 | H(+) + 3-oxooctadecanoyl-CoA(4-) + NADPH ⇌ 3-hydroxyoctadecanoyl-CoA(4-) + NADP(+) | intracellular | 1.1.1.-, 1.1.1.211, 1.1.1.330 | BCE_0194 or BCE_2044 or BCE_3355 or BCE_3570 or BCE_3820 or BCE_3893 or BCE_4759 | -
MNXR36453_i: R07762 | CO(2) + 3-Oxostearoyl-[acp] + holo-[acyl-carrier protein] ⇌ carboxyacetyl-[acyl-carrier protein] + palmitoyl-[acyl-carrier protein] | intracellular | 2.3.1.179, 2.3.1.199, 2.3.1.41 | BCE_1294 | -
MNXR1988_i: Palmitoyl-CoA hydrolase | H2O + palmitoyl-CoA ⇌ H(+) + palmitate + CoA | intracellular | 3.1.2.2, 3.1.2.22 | BCE_0965 or BCE_1193 or BCE_3436 or BCE_3647 or BCE_4653 | -

Genes: BCE_1339, BCE_2939, BCE_5401, BCE_1294, BCE_0194, BCE_2044, BCE_3355, BCE_3570, BCE_3820, BCE_3893, BCE_4759, BCE_0965, BCE_1193, BCE_3436, BCE_3647, BCE_4653